One subsystem of AGORA2 Klebsiella pneumoniae UHKPC01, a genome-scale metabolic model of Klebsiella pneumoniae UHKPC01, version 2.01: 37 reactions and 53 genes.
Reactions are grouped by the subsystem they have in other AGORA2 strains.

1. acyl-CoA dehydrogenase (Isobutiryl-CoA), EC 1.3.8.1
   2 isobutyryl-CoA(4-) + O2 => 2 2-Methylprop-2-enoyl-CoA + 2 H2O  (cytoplasm)
   Genes: HK56_RS08090 or HK56_RS17715
   MetaNetX MNXR428

2. L-2-aminohexanedioate:L-cysteine:L-valine ligase (AMP-forming, valine-inverting)
   L-2-aminoadipate(1-) + 3 ATP + L-cysteine + H2O + L-valine <=> 3 AMP + delta(L-2-Aminoadipyl)-L-cysteinyl-D-valine + 3 H+ + 3 Diphosphate  (cytoplasm)
   Genes: WP_002916600.1

3. (2S)-alpha-Leucine 2,3-aminomutase
   L-leucine <=> (3R)-beta-Leucine  (cytoplasm)
   Genes: WP_002893882.1 or HK56_RS19375

4. dihydroxy-acid dehydratase (2,3-dihydroxy-3-methylbutanoate), EC 4.2.1.9
   (R)-2,3-Dihydroxy-3-methylbutanoate => 3-methyl-2-oxobutanoate + H2O  (cytoplasm)
   Genes: 1284811.3.1796.peg
   MetaNetX MNXR68691

5. 3-methyl-2-oxobutanoate synthase, EC 2.3.3.13, 4.1.3.12
   3-Carboxy-3-hydroxy-4-methylpentanoate + CoA + H+ <=> 3-methyl-2-oxobutanoate + Acetyl-CoA + H2O  (cytoplasm)
   Genes: 1284811.3.1212.peg or 1284811.3.2605.peg
   MetaNetX MNXR3135

6. Valine Transaminase, EC 2.6.1.42, 2.6.1.6
   2-Oxoglutarate + L-valine <=> 3-methyl-2-oxobutanoate + L-glutamate  (cytoplasm)
   Genes: 1284811.3.1797_18.peg
   KEGG R01214; MetaNetX MNXR96230

7. Valine-pyruvate aminotransferase, reversible, EC 2.6.1.66
   Pyruvate + L-valine <=> 3-methyl-2-oxobutanoate + L-alanine  (cytoplasm)
   Genes: 1284811.3.5324.peg
   MetaNetX MNXR5342

8. Isoleucine Transaminase, EC 2.6.1.42
   2-Oxoglutarate + L-isoleucine <=> 3-methyl-2-oxopentanoate + L-glutamate  (cytoplasm)
   Genes: 1284811.3.1797_18.peg
   Rhea 24804; KEGG R02199; MetaNetX MNXR96228

9. 2-oxoisovalerate dehydrogenase (acylating; 3-methyl-2-oxopentanoate), EC 1.2.1.25
   3-methyl-2-oxopentanoate + CoA + NAD+ => 2-methylbutanoyl-CoA(4-) + CO2 + NADH  (cytoplasm)
   MetaNetX MNXR79602

10. (S)-2-methylbutanoyl-CoA:oxygen 2,3-oxidoreductase, EC 1.3.8.1
   2 2-methylbutanoyl-CoA(4-) + O2 => 2 2-methylcrotonoyl-CoA(4-) + 2 H2O  (cytoplasm)
   Genes: HK56_RS17715 or HK56_RS08090
   MetaNetX MNXR79601

11. Leucine Transaminase, EC 2.6.1.42, 2.6.1.6, 2.6.1.67
   2-Oxoglutarate + L-leucine <=> 4-methyl-2-oxopentanoate + L-glutamate  (cytoplasm)
   Genes: 1284811.3.1797_18.peg
   Rhea 18324; KEGG R01090; MetaNetX MNXR96229

12. 2-oxoisovalerate dehydrogenase (acylating; 4-methyl-2-oxopentaoate), EC 1.2.1.25
   4-methyl-2-oxopentanoate + CoA + NAD+ <=> CO2 + Isovaleryl-CoA + NADH  (cytoplasm)
   MetaNetX MNXR3955

13. 3-Methylbutanoyl-CoA:(acceptor) 2,3-oxidoreductase, EC 1.3.8.4
   FAD + Isovaleryl-CoA <=> 3-methylbut-2-enoyl-CoA(4-) + FADH2  (cytoplasm)
   Genes: WP_004152018.1 or WP_004151338.1 or HK56_RS25160 or HK56_RS25170
   MetaNetX MNXR81484

14. 3 hydroxyisobutyrate dehydrogenase, EC 1.1.1.31
   3-hydroxy-2-methylpropanoate + NAD+ => 2-methyl-3-oxopropanoate + H+ + NADH  (cytoplasm)
   Genes: WP_002903955.1 or HK56_RS20210 or HK56_RS09990 or HK56_RS19680 or WP_071526697.1 or WP_002903955.1
   MetaNetX MNXR2960

15. methylmalonate-semialdehyde dehydrogenase, EC 1.2.1.27
   2-methyl-3-oxopropanoate + CoA + NAD+ => CO2 + NADH + Propanoyl-CoA  (cytoplasm)
   Genes: HK56_RS05120
   MetaNetX MNXR3609

16. (2R,3S)-3-methylmalate:NAD+ oxidoreductase
   D-erythro-3-Methylmalate + NAD+ => 2-Oxobutanoate + CO2 + NADH  (cytoplasm)
   Genes: 1284811.3.2606.peg

17. (S)-2-Aceto-2-hydroxybutanoate pyruvate-lyase (carboxylating), EC 2.2.1.6
   2-Oxobutanoate + Hydroxy ethyl Thiamin diphosphate <=> (S)-2-Aceto-2-hydroxybutanoate + Thiamine diphosphate  (cytoplasm)
   Genes: 1284811.3.1798_7.peg or 1284811.3.1799_6.peg or 1284811.3.2602_7.peg or 1284811.3.2603_6.peg or 1284811.3.3591_7.peg or 1284811.3.3592_6.peg
   MetaNetX MNXR79679

18. (S)-2-Aceto-2-hydroxybutanoate isomerase, EC 1.1.1.86, 5.4.99.3
   (S)-2-Aceto-2-hydroxybutanoate <=> (R)-3-Hydroxy-3-methyl-2-oxopentanoate  (cytoplasm)
   Genes: HK56_RS18075 or WP_002883178.1 or WP_002883178.1 or HK56_RS18075
   MetaNetX MNXR76597

19. (R)-2,3-Dihydroxy-3-methylpentanoate:NADP+ oxidoreductase, EC 1.1.1.86
   (R)-2,3-Dihydroxy-3-methylpentanoate + NADP+ <=> (R)-3-Hydroxy-3-methyl-2-oxopentanoate + H+ + NADPH  (cytoplasm)
   Genes: WP_002883178.1 or HK56_RS18075 or HK56_RS18075 or WP_002883178.1
   MetaNetX MNXR83171

20. ketol-acid reductoisomerase (2-Acetolactate), EC 1.1.1.86
   (S)-2-Aceto-2-hydroxybutanoate + H+ + NADPH <=> (R)-2,3-Dihydroxy-3-methylpentanoate + NADP+  (cytoplasm)
   Genes: 1284811.3.1793.peg

21. Dihydroxy-acid dehydratase (2,3-dihydroxy-3-methylpentanoate), EC 4.2.1.9
   (R)-2,3-Dihydroxy-3-methylpentanoate => 3-methyl-2-oxopentanoate + H2O  (cytoplasm)
   Genes: 1284811.3.1796.peg
   MetaNetX MNXR79704

22. pyruvatethiamin diphosphate acetaldehydetransferase, EC 2.2.1.6
   H+ + Pyruvate + Thiamine diphosphate => CO2 + Hydroxy ethyl Thiamin diphosphate  (cytoplasm)
   Genes: HK56_RS19775 or ((HK56_RS18045 or HK56_RS14065 or HK56_RS09155) and (HK56_RS18050 or WP_002888536.1 or HK56_RS14070 or HK56_RS09160)) or HK56_RS09965 or HK56_RS14245 or WP_004151180.1 or WP_002915043.1 or HK56_RS19775
   MetaNetX MNXR73600

23. 2-Acetolactate pyruvate-lyase (carboxylating), EC 2.2.1.6
   (S)-2-Acetolactate + Thiamine diphosphate <=> Hydroxy ethyl Thiamin diphosphate + Pyruvate  (cytoplasm)
   Genes: 1284811.3.1798_7.peg or 1284811.3.1799_6.peg or 1284811.3.2602_7.peg or 1284811.3.2603_6.peg or 1284811.3.3591_7.peg or 1284811.3.3592_6.peg
   MetaNetX MNXR70454

24. acetolactate synthase, EC 2.2.1.6
   H+ + 2 Pyruvate => (S)-2-Acetolactate + CO2  (cytoplasm)
   Genes: WP_002915043.1 or WP_004151180.1
   MetaNetX MNXR68259

25. (S)-2-Acetolactate isomerase, EC 5.4.99.3, 1.1.1.86
   (S)-2-Acetolactate <=> 2-Oxo-3-hydroxyisovalerate  (cytoplasm)
   Genes: 1284811.3.1793.peg
   MetaNetX MNXR74397

26. ketol-acid reductoisomerase (2,3-dihydroxy-3-methylbutanoate), EC 1.1.1.86
   (R)-2,3-Dihydroxy-3-methylbutanoate + NADP+ <=> 2-Oxo-3-hydroxyisovalerate + H+ + NADPH  (cytoplasm)
   Genes: 1284811.3.1793.peg
   MetaNetX MNXR74267

27. ketol-acid reductoisomerase (2,3-dihydroxy-3-methylbutanoate), EC 1.1.1.86
   (R)-2,3-Dihydroxy-3-methylbutanoate + NADP+ <=> (S)-2-Acetolactate + H+ + NADPH  (cytoplasm)
   Genes: 1284811.3.1793.peg
   MetaNetX MNXR69294

28. Lipoamide synthase, EC 1.2.4.1
   S-Acetyldihydrolipoamide + Thiamine diphosphate => Hydroxy ethyl Thiamin diphosphate + lipoamide  (cytoplasm)
   Genes: HK56_RS14245
   MetaNetX MNXR79609

29. 3-isopropylmalate dehydrogenase (EC 1.1.1.85)
   3-Carboxy-2-hydroxy-4-methylpentanoate + NAD+ <=> 3-Carboxy-4-methyl-2-oxopentanoate + H+ + NADH  (cytoplasm)
   Genes: 1284811.3.2606.peg
   MetaNetX MNXR3132

30. 2-Oxo-4-methyl-3-carboxypentanoate decarboxylation, EC 1.1.1.85
   3-Carboxy-4-methyl-2-oxopentanoate + H+ => 4-methyl-2-oxopentanoate + CO2  (cytoplasm)
   MetaNetX MNXR3962

31. 3-isopropylmalate dehydratase, EC 4.2.1.33
   3-Carboxy-2-hydroxy-4-methylpentanoate <=> 2-Isopropylmaleate + H2O  (cytoplasm)
   Genes: 1284811.3.2607_15.peg or 1284811.3.2608_16.peg
   MetaNetX MNXR3134

32. 2-isopropylmalate hydratase, EC 4.2.1.33
   2-Isopropylmaleate + H2O <=> 3-Carboxy-3-hydroxy-4-methylpentanoate  (cytoplasm)
   Genes: 1284811.3.2607_15.peg or 1284811.3.2608_16.peg
   MetaNetX MNXR3133

33. 2-Methylacetyl-CoA thiolase, EC 2.3.1.16
   2-methylacetoacetyl-CoA(4-) + CoA => Acetyl-CoA + Propanoyl-CoA  (cytoplasm)
   Genes: HK56_RS20205 or HK56_RS23935 or HK56_RS19685 or WP_004151639.1 or HK56_RS11565 or HK56_RS09995
   MetaNetX MNXR342

34. (2R,3S)-2-methylmalyl-CoA hydro-lyase (2-methylfumaryl-CoA-forming)
   L-erythro-3-Methylmalyl-CoA <=> H2O + H+ + Mesaconyl-CoA  (cytoplasm)
   Genes: HK56_RS20210 or HK56_RS19680

35. methylmalonate-semialdehyde dehydrogenase (propanol), EC 1.2.1.27
   CoA + NAD+ + Propanal => H+ + NADH + Propanoyl-CoA  (cytoplasm)
   Genes: HK56_RS11840
   MetaNetX MNXR3606

36. methylmalonate-semialdehyde dehydrogenase (malonic semialdehyde), EC 1.2.1.27
   CoA + 3-oxopropanoate + NAD+ => Acetyl-CoA + CO2 + NADH  (cytoplasm)
   Genes: HK56_RS05120
   MetaNetX MNXR3607

37. 3-oxoacid CoA-transferase (Succinyl-CoA: acetoacetate), EC 2.8.3.5
   Acetoacetate + Succinyl-CoA => Acetoacetyl-CoA + Succinate  (cytoplasm)
   Genes: HK56_RS10000 or HK56_RS10005

Genes: WP_002883178.1, HK56_RS18075, 1284811.3.1212.peg, 1284811.3.2605.peg, 1284811.3.1798_7.peg, 1284811.3.1799_6.peg, 1284811.3.2602_7.peg, 1284811.3.2603_6.peg, 1284811.3.3591_7.peg, 1284811.3.3592_6.peg, WP_002915043.1, WP_004151180.1, HK56_RS19775, HK56_RS18045, HK56_RS14065, HK56_RS09155, HK56_RS18050, WP_002888536.1, HK56_RS14070, HK56_RS09160, HK56_RS09965, HK56_RS14245, HK56_RS17715, HK56_RS08090, WP_004152018.1, WP_004151338.1, HK56_RS25160, HK56_RS25170, WP_002916600.1, 1284811.3.1793.peg, WP_002893882.1, HK56_RS19375, 1284811.3.1796.peg, WP_002903955.1, HK56_RS20210, HK56_RS09990, HK56_RS19680, WP_071526697.1, 1284811.3.1797_18.peg, 1284811.3.2606.peg, 1284811.3.2607_15.peg, 1284811.3.2608_16.peg, HK56_RS20205, HK56_RS23935, HK56_RS19685, WP_004151639.1, HK56_RS11565, HK56_RS09995, HK56_RS05120, HK56_RS11840, HK56_RS10000, HK56_RS10005, 1284811.3.5324.peg

Subsystem: Valine, leucine, and isoleucine metabolism